molybdenum cofactor biosynthesis in Effusibacillus lacus
Subsystem of 1348429.0 (lanl/friendlyNets), a genome-scale metabolic model of Effusibacillus lacus. It holds 7 reactions and 9 genes.
The model file names no subsystems; reactions are grouped by the subsystem or pathway that their identifiers have in BiGG, VMH, KEGG or MetaCyc, so a group may be only a fragment of its pathway.

1. ATP phosphohydrolase (molybdate-importing), EC 3.6.3.29, 3.A.1.8.-
   Molybdate [extracellular space] + H2O [cytosol] + ATP [cytosol] -> Molybdate [cytosol] + ADP [cytosol] + Phosphate [cytosol] + H+ [cytosol]
   Genes: WP_165912761.1

2. adenylyl-molybdopterin:molybdate molybdate transferase (AMP-forming), EC 2.10.1.1
   5'-O-{[({[(5aR,8R,9aR)-2-amino-4-oxo-6-sulfanyl-7-sulfido-3,5,5a,8,9a,10-hexahydro-4H-pyrano[3,2-g]pteridin-8-yl]methoxy}phosphinato)oxy]phosphinato}adenosine + H+ + Molybdate -> Mo-molybdopterin + H2O + AMP  (cytosol)
   Genes: WP_096181665.1 or WP_096180484.1 or WP_096181666.1 or WP_096180485.1

3. adenylyltransferase and sulfurtransferase MOCS3, EC 2.7.7.80
   Carboxyadenylated-MPT-synthases + PPi -> MPT-Synthases + ATP  (cytosol)
   Genes: WP_096184127.1

4. thiocarboxylated molybdopterin synthase:cyclic pyranopterin monophosphate sulfurtransferase, EC 2.8.1.12
   Molybdopterin + 2 MPT-Synthases -> H2O + 8-amino-2,12,12-trihydroxy-4,4a,5a,6,9,10,11,11a,12,12a-decahydro-[1,3,2]dioxaphosphinino[4',5':5,6]pyrano[3,2-g]pteridine 2-oxide + 2 Thiocarboxylated-MPT-synthases  (cytosol)
   Genes: WP_096184125.1

5. rxn41896_c0, EC 2.8.1.12
   8-amino-2,12,12-trihydroxy-4,4a,5a,6,9,10,11,11a,12,12a-decahydro-[1,3,2]dioxaphosphinino[4',5':5,6]pyrano[3,2-g]pteridine 2-oxide + 2 Thiocarboxylated-MPT-synthases + H2O <-> Molybdopterin + 2 C-terminal Gly-Gly residue + 4 H+  (cytosol)
   Genes: WP_096184125.1

6. rxn45996_c0, EC 4.6.1.17
   H2O + (8S)-3',8-cyclo-7,8-dihydroguanosine 5'-triphosphate <-> PPi + 8-amino-2,12,12-trihydroxy-4,4a,5a,6,9,10,11,11a,12,12a-decahydro-[1,3,2]dioxaphosphinino[4',5':5,6]pyrano[3,2-g]pteridine 2-oxide  (cytosol)
   Genes: WP_096184121.1

7. rxn45425_c0, EC 4.1.99.22
   A(H2) + S-Adenosyl-L-methionine + GTP <-> 5'-Deoxyadenosine + an oxidized electron carrier + (8S)-3',8-cyclo-7,8-dihydroguanosine 5'-triphosphate + L-Methionine + H+  (cytosol)
   Genes: WP_096184123.1

Genes: WP_165912761.1, WP_096184125.1, WP_096184127.1, WP_096184123.1, WP_096184121.1, WP_096181665.1, WP_096180484.1, WP_096181666.1, WP_096180485.1